PHAs Metabolism in an organism or community that the file does not name
Subsystem of L_pla_gurobi (Anna-cell/mimeco), a genome-scale metabolic model of an organism or community that the file does not name. It holds 4 reactions.
The model file names no subsystems; reactions are grouped by the subsystem or pathway that their identifiers have in BiGG, VMH, KEGG or MetaCyc, so a group may be only a fragment of its pathway.

1. 3 Hydroxyacyl ACPCoA Transacylase (3HAACOAT80)
   (R)-3-Hydroxyoctanoyl-[acyl-carrier protein] + CoA <=> Acyl carrier protein + (R)-Hydroxyoctanoyl-CoA  (cytosol)
   MetaNetX MNXR94875

2. 3 hydroxyacyl Coa dehydratase   3R  3 hydroxyoctanoyl CoA (RECOAH3)
   (R)-Hydroxyoctanoyl-CoA <=> H2O + Trans-Oct-2-enoyl-CoA  (cytosol)

3. 3R  3 Hydroxyacyl CoANADP oxidoreductase (RHACOAR140), EC 1.1.1.36
   3-Oxotetradecanoyl-CoA + H+ + NADPH <=> (R)-3-hydroxytetradecanoyl-coa + NADP+  (cytosol)
   MetaNetX MNXR104022

4. 3 hydroxyacyl Coa dehydratase   3R  3 hydroxytetradecanoyl CoA (RECOAH6)
   (R)-3-hydroxytetradecanoyl-coa <=> H2O + Trans-Tetradec-2-enoyl-CoA  (cytosol)